EMBL GEMs Bdellovibrio bacteriovorus R0: TCA cycle
Organism: Bdellovibrio bacteriovorus R0
3 reactions and 4 genes.
The model file names no subsystems; reactions are grouped by the subsystem or pathway that their identifiers have in BiGG, VMH, KEGG or MetaCyc, so a group may be only a fragment of its pathway.

1. Pyruvate carboxylase, EC 6.4.1.1
   ATP + Bicarbonate + Pyruvate → ADP + H+ + Oxaloacetate + Phosphate  (cytosol)
   Genes: WP_061834229.1

2. Pyruvate dehydrogenase (dihydrolipoamide dehydrogenase) reversible, EC 1.8.1.4
   Nicotinamide adenine dinucleotide + Dihydrolipoamide → H+ + Nicotinamide adenine dinucleotide - reduced + Lipoamide  (cytosol)
   Genes: WP_061833180.1 or WP_061834916.1

3. Oxoglutarate dehydrogenase (lipoamide), EC 1.2.4.2
   2-Oxoglutarate + H+ + Lipoamide ⇌ CO2 + S Succinyldihydrolipoamide  (cytosol)
   Genes: WP_061833178.1